miBC2022_Adlercreutzia_agrestimuris_DSM109821-draft (thh32/MiMiC2): formaldehyde oxidation I
Organism: an organism or community that the file does not name
4 reactions.

1. D-glucose-6-phosphate aldose-ketose-isomerase (rxn00558_c0), EC 5.3.1.9
   D-glucose-6-phosphate <-> D-fructose-6-phosphate  (cytosol)

2. beta-D-Glucose 6-phosphate ketol-isomerase (rxn02380_c0), EC 5.3.1.9
   beta-D-Glucose 6-phosphate <-> D-fructose-6-phosphate  (cytosol)

3. alpha-D-Glucose 6-phosphate ketol-isomerase (rxn01977_c0), EC 5.3.1.9
   D-glucose-6-phosphate <-> beta-D-Glucose 6-phosphate  (cytosol)

4. alpha-D-Glucose 6-phosphate ketol-isomerase (rxn15364_c0), EC 5.3.1.9
   6-O-phosphonato-alpha-D-glucopyranose <-> 6-O-phosphonato-beta-D-fructofuranose  (cytosol)